One subsystem of Gut microbiome atlas model msp_1101, a genome-scale metabolic model of [Firmicutes] bacterium CAG:631 (metagenomic species pangenome msp_1101): 5 reactions.
The model file names no subsystems; reactions are grouped by the subsystem or pathway that their identifiers have in BiGG, VMH, KEGG or MetaCyc, so a group may be only a fragment of its pathway.

1. L-Glutamate:NADP+ oxidoreductase (transaminating), EC 1.4.1.13
   NADPH + 2-Oxoglutarate + L-Glutamine + H+ → NADP + 2 L-Glutamate  (cytosol)

2. L-Aspartate:2-oxoglutarate aminotransferase, EC 2.6.1.1
   2-Oxoglutarate + L-Aspartate ⇌ L-Glutamate + Oxaloacetate  (cytosol)

3. L-Glutamate:NADP+ oxidoreductase (deaminating), EC 1.4.1.3, 1.4.1.4
   NADPH + NH3 + 2-Oxoglutarate + H+ → H2O + NADP + L-Glutamate  (cytosol)

4. L-Glutamine amidohydrolase, EC 3.5.1.2, 3.5.1.38, 6.3.5.5
   H2O + L-Glutamine → NH3 + L-Glutamate  (cytosol)

5. L-Aspartate:ammonia ligase (AMP-forming), EC 6.3.1.1
   ATP + NH3 + L-Aspartate → PPi + AMP + L-Asparagine  (cytosol)

Subsystem: Alanine, aspartate and glutamate metabolism